Cardiolipin Biosynthesis CL(22:5(4Z,7Z,10Z,13Z,16Z)/14:0/20:5(5Z,8Z,11Z,14Z,17Z)/16:1(9Z)) (SMP0229686)

Organism: Homo sapiens
Category: Metabolite Pathway / Metabolic

Description
Cardiolipin (CL) is an important component of the inner mitochondrial membrane where it constitutes about 20% of the total lipid composition. It is essential for the optimal function of numerous enzymes that are involved in mitochondrial energy metabolism (Wikipedia). Cardiolipin biosynthesis occurs mainly in the mitochondria, but there also exists an alternative synthesis route for CDP-diacylglycerol that takes place in the endoplasmic reticulum. This second route may supplement this pathway. All membrane-localized enzymes are coloured dark green in the image. First, dihydroxyacetone phosphate (or glycerone phosphate) from glycolysis is used by the cytosolic enzyme glycerol-3-phosphate dehydrogenase [NAD(+)] to synthesize sn-glycerol 3-phosphate. Second, the mitochondrial outer membrane enzyme glycerol-3-phosphate acyltransferase esterifies an acyl-group to the sn-1 position of sn-glycerol 3-phosphate to form 1-acyl-sn-glycerol 3-phosphate (lysophosphatidic acid or LPA). Third, the enzyme 1-acyl-sn-glycerol-3-phosphate acyltransferase converts LPA into phosphatidic acid (PA or 1,2-diacyl-sn-glycerol 3-phosphate) by esterifying an acyl-group to the sn-2 position of the glycerol backbone. PA is then transferred to the inner mitochondrial membrane to continue cardiolipin synthesis. Fourth, magnesium-dependent phosphatidate cytidylyltransferase catalyzes the conversion of PA into CDP-diacylglycerol. Fifth, CDP-diacylglycerol--glycerol-3-phosphate 3-phosphatidyltransferase synthesizes phosphatidylglycerophosphate (PGP). Sixth, phosphatidylglycerophosphatase and protein-tyrosine phosphatase dephosphorylates PGP to form phosphatidylglycerol (PG). Last, cardiolipin synthase catalyzes the synthesis of cardiolipin by transferring a phosphatidyl group from a second CDP-diacylglycerol to PG. It requires a divalent metal cation cofactor.

Reactions among these elements
1. Dihydroxyacetone phosphate + NADH => Glycerol 3-phosphate + NAD; catalyst: Glycerol-3-phosphate dehydrogenase [NAD(+)], cytoplasmic (GPD1)
2. Osbondoyl-CoA + Glycerol 3-phosphate => Coenzyme A + LysoPA(22:5(4Z,7Z,10Z,13Z,16Z)/0:0); catalyst: Glycerol-3-phosphate acyltransferase (GPAM)

Proteins
Glycerol-3-phosphate dehydrogenase [NAD(+)], cytoplasmic (GPD1, P21695); 1-Acyl-sn-glycerol-3-phosphate acyltransferase epsilon (AGPAT5, Q9NUQ2); Phosphatidate cytidylyltransferase 2 (CDS2, O95674); CDP-diacylglycerol--glycerol-3-phosphate 3-phosphatidyltransferase, mitochondrial (PGS1, Q32NB8); Phosphatidylglycerophosphatase and protein-tyrosine phosphatase 1 (PTPMT1, Q8WUK0); Cardiolipin synthase (CRLS1, Q9UJA2); Glycerol-3-phosphate acyltransferase

Genes in the diagram
GPAM

Metabolites
Coenzyme A; Cytidine monophosphate; Cytidine triphosphate; Dihydroxyacetone phosphate; Glycerol 3-phosphate; Hydrogen Ion; LysoPA(22:5(4Z,7Z,10Z,13Z,16Z)/0:0); NAD; NADH; Osbondoyl-CoA; PA(22:5(4Z,7Z,10Z,13Z,16Z)/14:0); PG(16:0/16:0); Phosphate; Pyrophosphate; Tetradecanoyl-CoA ; Water

References
PMID 16678169, PMID 21173190, PMID 22409430, PMID 18238778, PMID 16460752, PMID 24549054, PMID 7772607, PMID 14702039, PMID 17974005